One subsystem of CA (cumbof/muODE), a genome-scale metabolic model of an organism or community that the file does not name: 17 reactions and 4 genes.

1. Succinyl-CoA:L-homoserine O-succinyltransferase, EC 2.3.1.46
   L-Homoserine + Succinyl-CoA -> CoA + O-Succinyl-L-homoserine  (cytosol)
   Genes: AAVN02000004_1_47

2. O-Succinyl-L-homoserine succinate-lyase (adding cysteine), EC 2.5.1.48
   H+ + Cystathionine + Succinate <-> L-Cysteine + O-Succinyl-L-homoserine  (cytosol)
   Genes: AAVN02000001_1_203 or AAVN02000001_1_414

3. L-Cysteine hydrogen-sulfide-lyase (deaminating; pyruvate-forming), EC 4.4.1.1, 4.4.1.28
   H2O + L-Cysteine -> H+ + NH3 + Pyruvate + H2S  (cytosol)
   Genes: AAVN02000001_1_203 or AAVN02000001_1_414 or AAVN02000002_1_123

4. L-Cystine L-Cysteine-lyase (deaminating), EC 4.4.1.1, 4.4.1.28
   H2O + L-Cystine <-> NH3 + Pyruvate + Thiocysteine  (cytosol)
   Genes: AAVN02000001_1_203 or AAVN02000001_1_414 or AAVN02000002_1_123

5. O4-succinyl-L-homoserine:hydrogen sulfide S-(3-amino-3-carboxypropyl)transferase, EC 2.5.1.48
   H2S + O-Succinyl-L-homoserine <-> Homocysteine + Succinate  (cytosol)
   Genes: AAVN02000001_1_203 or AAVN02000001_1_414

6. O4-succinyl-L-homoserine:L-selenocysteine Se-(3-amino-3-carboxypropyl)transferase, EC 2.5.1.48
   Selenocysteine + O-Succinylhomoserine <-> H+ + Succinate + Selenocystathionine  (cytosol)
   Genes: AAVN02000001_1_203 or AAVN02000001_1_414

7. O-Succinyl-L-homoserine succinate-lyase (adding cysteine), EC 2.5.1.48
   L-Cysteine + O-Succinyl-L-homoserine <-> H+ + Succinate + (2R)-2-azaniumyl-4-{[(2R)-2-azaniumyl-2-carboxylatoethyl]sulfanyl}butanoate  (cytosol)
   Genes: AAVN02000001_1_203 or AAVN02000001_1_414

8. L-cystathionine L-homocysteine-lyase (deaminating; pyruvate-forming), EC 4.4.1.13
   H2O + (2R)-2-azaniumyl-4-{[(2R)-2-azaniumyl-2-carboxylatoethyl]sulfanyl}butanoate -> NH3 + Pyruvate + Homocysteine  (cytosol)
   Genes: AAVN02000001_1_414 or AAVN02000002_1_123

9. Selenocystathionine L-homocysteine-lyase (deaminating), EC 4.4.1.13
   H2O + Selenocystathionine -> NH3 + Pyruvate + Selenohomocysteine  (cytosol)
   Genes: AAVN02000001_1_414 or AAVN02000002_1_123

10. O-Acetylhomoserine succinate-lyase (adding cysteine), EC 2.5.1.48
   Selenocysteine + O-Acetylhomoserine <-> H+ + Acetate + Selenocystathionine  (cytosol)
   Genes: AAVN02000001_1_203 or AAVN02000001_1_414

11. O-Acetyl-L-homoserine succinate-lyase (adding cysteine), EC 2.5.1.48
   O-Acetyl-L-homoserine + L-Cysteine <-> H+ + Acetate + Cystathionine  (cytosol)
   Genes: AAVN02000001_1_203 or AAVN02000001_1_414

12. Cystathionine L-homocysteine-lyase (deaminating), EC 4.4.1.13
   H2O + Cystathionine -> NH3 + Pyruvate + Homocysteine  (cytosol)
   Genes: AAVN02000001_1_414 or AAVN02000002_1_123

13. O-phosphorylhomoserine:selenocysteine Se-(3-amino-3-carboxypropyl)transferase, EC 2.5.1.48
   Selenocysteine + O-Phosphorylhomoserine <-> Phosphate + H+ + Selenocystathionine  (cytosol)
   Genes: AAVN02000001_1_203 or AAVN02000001_1_414

14. O-succinylhomoserine lyase (methanethiol), EC 2.5.1.48
   MTTL + O-Succinyl-L-homoserine -> H+ + L-Methionine + Succinate  (cytosol)
   Genes: AAVN02000001_1_203 or AAVN02000001_1_414

15. S-Alkyl-L-cysteine alkylthiol-lyase (deaminating), EC 4.4.1.13
   H2O + H+ + S-Alkyl-L-cysteine -> NH3 + Pyruvate + Alkyl thiol  (cytosol)
   Genes: AAVN02000001_1_414 or AAVN02000002_1_123

16. RS-CH2-CH(NH3+)COO- thiol-lyase (deaminating), EC 4.4.1.13
   H2O + H+ + S-Aryl-L-cysteine -> NH3 + Pyruvate + RSH  (cytosol)
   Genes: AAVN02000001_1_414 or AAVN02000002_1_123

17. O-phosphorylhomoserine:selenocysteine Se-(3-amino-3-carboxypropyl)transferase, EC 2.5.1.48
   O-Phospho-L-homoserine + Selenocysteine -> Phosphate + Selenocystathionine  (cytosol)
   Genes: AAVN02000001_1_203 or AAVN02000001_1_414

Genes: AAVN02000001_1_203, AAVN02000001_1_414, AAVN02000002_1_123, AAVN02000004_1_47

Subsystem: L-methionine biosynthesis I